Cardiolipin Biosynthesis CL(10:0/10:0/12:0/28:0) (SMP0002705, PW003503)

Organism: Saccharomyces cerevisiae
Category: Metabolite Pathway / Metabolic

Summary:
The biosynthesis of cardiolipin (CL) begins in the endoplasmic reticulum. Glycerone phosphate interacts with an NADPH resulting in the release of NADP and glycerol 3-phosphate. Glycerol 3-phosphate reacts with glycerol-3-phosphate O-acyltransferase resulting in the release of 1-acyl-sn-glycerol 3-phosphate (lysophosphatidic acid or LysoPA). The resulting compound reacts with an acyl-CoA via lysophosphatidate acyltransferase, resulting in the release of a phosphatidic acid (PA or 1,2-diacyl-sn-glycerol 3-phosphate). Phosphatidic acid is transported to the mitochondrial outer membrane. Once in, it gets transported into the mitochondrial inner membrane. The phosphatidic acid reacts with cytidine triphosphate through a phosphatidate cytidyltransferase resulting in the release of a CDP-diacylglycerol (CDP-DG). The resulting compound reacts with a glycerol 3-phosphate through a CDP-diacylglycerol-glycerol-3-phosphate 3-phosphatidyltransferase resulting in the release of cytidine monophosphate and phosphatidylglycerophosphate (PGP). PGP reacts with phosphatidylglycerophosphatase GEP4 resulting in the release of phosphatidylglycerol (PG). PG reacts with a CDP-DG through a cardiolipin synthase resulting in the release of CL and cytidine monophosphate. Cardiolipin remodelling begins with the removal of an acyl chain to form 1-monolysocardiolipin (1-MLCL) via the lipase Cld1p. This is followed by the enzyme Taz1p transferring an acyl chain from a phospholipid (e.g. phosphatidylcholine) to reform cardiolipin.

Reactions:
1. Hydrogen Ion + Glycerone phosphate + NADPH => NADP + Glycerol 3-phosphate
2. (2E)-Hexadecenoyl-CoA + Glycerol 3-phosphate => Coenzyme A + 1-palmitoylglycerol 3-phosphate; catalyst: Glycerol-3-phosphate O-acyltransferase (GPT2, SCT1)
3. Palmityl-CoA + 1-palmitoylglycerol 3-phosphate => Coenzyme A + PA(10:0/10:0); catalyst: oleoyl-CoA: lysophosphatidate acyltransferase (LOA1, ALE1, TGL4, SLC1, TGL5)
4. Transport: PA(10:0/10:0) [Mitochondrial Outer Membrane] => PA(10:0/10:0) [Inner Membrane]; transporter: Ups1/Mdm35p heterodimer (UPS1, MDM35)
5. Transport: PA(10:0/10:0) [Endoplasmic Reticulum] => PA(10:0/10:0) [Mitochondrial Outer Membrane]; transporter: ERMES COMPLEX (MMM1, MDM12, MDM10, MDM34)
6. Cytidine triphosphate + Hydrogen Ion + PA(10:0/10:0) => CDP-DG(10:0/10:0) + Pyrophosphate; catalyst: Phosphatidate cytidylyltransferase (CDS1, TAM41); EC 2.7.7.41
7. CDP-DG(10:0/10:0) + Glycerol 3-phosphate => Cytidine monophosphate + PGP(10:0/10:0) + Hydrogen Ion; catalyst: CDP-diacylglycerol--glycerol-3-phosphate 3-phosphatidyltransferase (PGS1); EC 2.7.8.5
8. PGP(10:0/10:0) + Water => PG(10:0/10:0) + Phosphate; catalyst: Phosphatidylglycerophosphatase GEP4, mitochondrial (GEP4); EC 3.1.3.27
9. PG(10:0/10:0) + CDP-DG(12:0/28:0) => Cytidine monophosphate + Hydrogen Ion + CL(10:0/10:0/12:0/28:0); catalyst: Cardiolipin synthase (CMP-forming) (CRD1); EC 2.7.8.41
10. CL(10:0/10:0/12:0/28:0) => CL(10:0/10:0/12:0/28:0) (the change is not specified)
11. CL(10:0/10:0/12:0/28:0) => 1-MLCL(0:0/10:0/12:0/28:0); catalyst: lipase Cldp1 (CENPK1137D_3078)
12. 1-MLCL(0:0/10:0/12:0/28:0) => 2-MLCL(10:0/12:0/28:0/0:0)
13. 2-MLCL(10:0/12:0/28:0/0:0) => 2-MLCL(10:0/12:0/28:0/0:0) (the change is not specified)
14. 2-MLCL(10:0/12:0/28:0/0:0) => CL(10:0/10:0/12:0/28:0); catalyst: transacylase Taz1p (CENPK1137D_1833)

Proteins:
Glycerol-3-phosphate O-acyltransferase 2 (GPT2, P36148); Glycerol-3-phosphate O-acyltransferase 1 (SCT1, P32784); acyl-CoA:lyso-phospholipid acyltransferase (ALE1, Q08548); Probable 1-acyl-sn-glycerol-3-phosphate acyltransferase (SLC1, P33333); Lipase 4 (TGL4, P36165); Lysophosphatidic acid:oleoyl-CoA acyltransferase 1 (LOA1, Q06508); Lipase 5 (TGL5, Q12043); CDP-diacylglycerol--glycerol-3-phosphate 3-phosphatidyltransferase (PGS1, P25578); Phosphatidate cytidylyltransferase, mitochondrial (TAM41, P53230); Phosphatidylglycerophosphatase GEP4, mitochondrial (GEP4, P38812); Protein UPS1, mitochondrial (UPS1, Q05776); Mitochondrial distribution and morphology protein 34 (MDM34, P53083); Phosphatidate cytidylyltransferase (CDS1, P38221); Mitochondrial distribution and morphology protein 35 (MDM35, O60200); Maintenance of mitochondrial morphology protein 1 (MMM1, P41800); Mitochondrial distribution and morphology protein 10 (MDM10, P18409); Mitochondrial distribution and morphology protein 12 (MDM12, Q92328); Cardiolipin synthase (CMP-forming) (CRD1, Q07560); lipase Cldp1 (CENPK1137D_3078, N1P9W4); transacylase Taz1p (CENPK1137D_1833, N1NWI7)

Metabolites:
(2E)-Hexadecenoyl-CoA; 1-MLCL(0:0/10:0/12:0/28:0); 1-palmitoylglycerol 3-phosphate; 2-MLCL(10:0/12:0/28:0/0:0); CDP-DG(10:0/10:0); CDP-DG(12:0/28:0); CL(10:0/10:0/12:0/28:0); Coenzyme A; Cytidine monophosphate; Cytidine triphosphate; Glycerol 3-phosphate; Glycerone phosphate; Hydrogen Ion; NADP; NADPH; PA(10:0/10:0); PG(10:0/10:0); PGP(10:0/10:0); Palmityl-CoA; Phosphate; Pyrophosphate; Water

References:
PMID 8196651, PMID 7961476, PMID 15210723, PMID 7476212, PMID 8789261, PMID 9169874, PMID 11544256, PMID 8196765, PMID 24374639, PMID 7608137, PMID 1332308, PMID 8972579, PMID 8203164